Valine, leucine, and isoleucine metabolism in Bacteroides sp. 3_1_19
Subsystem of AGORA 1.03 Bacteroides sp. 3_1_19, a genome-scale metabolic model of Bacteroides sp. 3_1_19. It holds 24 reactions and 13 genes.

- (R)-2,3-Dihydroxy-3-methylbutanoate -> 3-methyl-2-oxobutanoate + Water in the cytosol. dihydroxy-acid dehydratase (2,3-dihydroxy-3-methylbutanoate) (EC 4.2.1.9), encoded by 469592.4.peg.2213 or 469592.4.peg.3455.
- 3-Carboxy-3-hydroxy-4-methylpentanoate + Coenzyme A + proton <-> 3-methyl-2-oxobutanoate + Acetyl-CoA + Water in the cytosol. 3-methyl-2-oxobutanoate synthase, encoded by 469592.4.peg.2220.
- 2-Oxoglutarate + L-valine <-> 3-methyl-2-oxobutanoate + L-glutamate(1-) in the cytosol. Valine Transaminase (EC 2.6.1.42, 2.6.1.6), encoded by 469592.4.peg.1031.
- 2-Oxoglutarate + L-isoleucine <-> 3-methyl-2-oxopentanoate + L-glutamate(1-) in the cytosol. Isoleucine Transaminase (EC 2.6.1.42), encoded by 469592.4.peg.1031.
- 2-Oxoglutarate + L-leucine <-> 4-methyl-2-oxopentanoate + L-glutamate(1-) in the cytosol. Leucine Transaminase (EC 2.6.1.42, 2.6.1.6, 2.6.1.67), encoded by 469592.4.peg.1031.
- Acetyl-CoA + Water + pyruvate -> (R)-2-Methylmalate + Coenzyme A + proton in the cytosol. citramalate synthase, encoded by 469592.4.peg.2223.
- 3-Carboxy-2-hydroxy-4-methylpentanoate + Nicotinamide adenine dinucleotide <-> 3-Carboxy-4-methyl-2-oxopentanoate + proton + Nicotinamide adenine dinucleotide - reduced in the cytosol. 3-isopropylmalate dehydrogenase (EC 1.1.1.85), encoded by 469592.4.peg.2226.
- 3-Carboxy-4-methyl-2-oxopentanoate + proton -> 4-methyl-2-oxopentanoate + carbon dioxide in the cytosol. 2-Oxo-4-methyl-3-carboxypentanoate decarboxylation (EC 1.1.1.85), no gene assigned.
- 3-Carboxy-2-hydroxy-4-methylpentanoate <-> 2-Isopropylmaleate + Water in the cytosol. 3-isopropylmalate dehydratase (EC 4.2.1.33), encoded by 469592.4.peg.2221 and 469592.4.peg.2222.
- 2-Isopropylmaleate + Water <-> 3-Carboxy-3-hydroxy-4-methylpentanoate in the cytosol. 2-isopropylmalate hydratase (EC 4.2.1.33), encoded by 469592.4.peg.2221 and 469592.4.peg.2222.
- (R)-2,3-Dihydroxy-3-methylbutanoate + Nicotinamide adenine dinucleotide phosphate <-> (S)-2-Acetolactate + proton + Nicotinamide adenine dinucleotide phosphate - reduced in the cytosol. ketol-acid reductoisomerase (2,3-dihydroxy-3-methylbutanoate) (EC 1.1.1.383, 1.1.1.86), encoded by 469592.4.peg.2217.
- (S)-2-Acetolactate + Thiamine diphosphate <-> Hydroxy ethyl Thiamin diphosphate + pyruvate in the cytosol. 2-Acetolactate pyruvate-lyase (carboxylating) (EC 2.2.1.6), encoded by 469592.4.peg.2214 and 469592.4.peg.2215.
- 2-Oxobutanoate + Hydroxy ethyl Thiamin diphosphate <-> (S)-2-Aceto-2-hydroxybutanoate + Thiamine diphosphate in the cytosol. (S)-2-Aceto-2-hydroxybutanoate pyruvate-lyase (carboxylating), encoded by 469592.4.peg.2214 and 469592.4.peg.2215.
- (S)-2-Aceto-2-hydroxybutanoate <-> (R)-3-Hydroxy-3-methyl-2-oxopentanoate in the cytosol. (S)-2-Aceto-2-hydroxybutanoate isomerase, encoded by 469592.4.peg.2217.
- (R)-2,3-Dihydroxy-3-methylpentanoate + Nicotinamide adenine dinucleotide phosphate <-> (R)-3-Hydroxy-3-methyl-2-oxopentanoate + proton + Nicotinamide adenine dinucleotide phosphate - reduced in the cytosol. (R)-2,3-Dihydroxy-3-methylpentanoate:NADP+ oxidoreductase, encoded by 469592.4.peg.2217.
- (S)-2-Aceto-2-hydroxybutanoate + proton + Nicotinamide adenine dinucleotide phosphate - reduced <-> (R)-2,3-Dihydroxy-3-methylpentanoate + Nicotinamide adenine dinucleotide phosphate in the cytosol. ketol-acid reductoisomerase (2-Acetolactate) (EC 1.1.1.86), encoded by 469592.4.peg.2217.
- (R)-2,3-Dihydroxy-3-methylpentanoate -> 3-methyl-2-oxopentanoate + Water in the cytosol. Dihydroxy-acid dehydratase (2,3-dihydroxy-3-methylpentanoate) (EC 4.2.1.9), encoded by 469592.4.peg.2213 or 469592.4.peg.3455.
- proton + pyruvate + Thiamine diphosphate -> carbon dioxide + Hydroxy ethyl Thiamin diphosphate in the cytosol. pyruvatethiamin diphosphate acetaldehydetransferase, encoded by 469592.4.peg.2214 and 469592.4.peg.2215.
- S-Acetyldihydrolipoamide + Thiamine diphosphate -> Hydroxy ethyl Thiamin diphosphate + lipoamide in the cytosol. Lipoamide synthase, no gene assigned.
- (S)-2-Acetolactate <-> 2-Oxo-3-hydroxyisovalerate in the cytosol. (S)-2-Acetolactate isomerase, encoded by 469592.4.peg.2217.
- (R)-2,3-Dihydroxy-3-methylbutanoate + Nicotinamide adenine dinucleotide phosphate <-> 2-Oxo-3-hydroxyisovalerate + proton + Nicotinamide adenine dinucleotide phosphate - reduced in the cytosol. ketol-acid reductoisomerase (2,3-dihydroxy-3-methylbutanoate), encoded by 469592.4.peg.2217.
- 2 Water + 3 L-leucine -> carbon dioxide + 2 Isocaproate + Isovalerate, 3-Methylbutanoate + 3 Ammonium in the cytosol. Leucine oxidation by gut bacteria, no gene assigned.
- proton + (S)-methylmalonyl-CoA(5-) -> carbon dioxide + Propanoyl-CoA in the cytosol. Methylmalonyl Coenzyme A Decarboxylase (EC 4.1.1.41, 4.1.1.9), encoded by 469592.4.peg.3443 and 469592.4.peg.3446.
- 4 Water + 5 L-valine -> carbon dioxide + proton + 6 Isobutyrate, 2-Methylpropanoate + 5 Ammonium in the cytosol. Valine oxidation by gut bacteria, no gene assigned.